Cardiolipin Biosynthesis CL(14:0/20:0/a-21:0/a-21:0) (PW203321)

Organism: Homo sapiens
Category: Metabolic

Description:
Cardiolipin (CL) is an important component of the inner mitochondrial membrane where it constitutes about 20% of the total lipid composition. It is essential for the optimal function of numerous enzymes that are involved in mitochondrial energy metabolism (Wikipedia). Cardiolipin biosynthesis occurs mainly in the mitochondria, but there also exists an alternative synthesis route for CDP-diacylglycerol that takes place in the endoplasmic reticulum. This second route may supplement this pathway. All membrane-localized enzymes are coloured dark green in the image. First, dihydroxyacetone phosphate (or glycerone phosphate) from glycolysis is used by the cytosolic enzyme glycerol-3-phosphate dehydrogenase [NAD(+)] to synthesize sn-glycerol 3-phosphate. Second, the mitochondrial outer membrane enzyme glycerol-3-phosphate acyltransferase esterifies an acyl-group to the sn-1 position of sn-glycerol 3-phosphate to form 1-acyl-sn-glycerol 3-phosphate (lysophosphatidic acid or LPA). Third, the enzyme 1-acyl-sn-glycerol-3-phosphate acyltransferase converts LPA into phosphatidic acid (PA or 1,2-diacyl-sn-glycerol 3-phosphate) by esterifying an acyl-group to the sn-2 position of the glycerol backbone. PA is then transferred to the inner mitochondrial membrane to continue cardiolipin synthesis. Fourth, magnesium-dependent phosphatidate cytidylyltransferase catalyzes the conversion of PA into CDP-diacylglycerol. Fifth, CDP-diacylglycerol--glycerol-3-phosphate 3-phosphatidyltransferase synthesizes phosphatidylglycerophosphate (PGP). Sixth, phosphatidylglycerophosphatase and protein-tyrosine phosphatase dephosphorylates PGP to form phosphatidylglycerol (PG). Last, cardiolipin synthase catalyzes the synthesis of cardiolipin by transferring a phosphatidyl group from a second CDP-diacylglycerol to PG. It requires a divalent metal cation cofactor.

Proteins:
Glycerol-3-phosphate dehydrogenase [NAD(+)], cytoplasmic (GPD1, P21695); 1-Acyl-sn-glycerol-3-phosphate acyltransferase epsilon (AGPAT5, Q9NUQ2); Phosphatidate cytidylyltransferase 2 (CDS2, O95674); CDP-diacylglycerol--glycerol-3-phosphate 3-phosphatidyltransferase, mitochondrial (PGS1, Q32NB8); Phosphatidylglycerophosphatase and protein-tyrosine phosphatase 1 (PTPMT1, Q8WUK0); Cardiolipin synthase (CRLS1, Q9UJA2); Glycerol-3-phosphate acyltransferase

Genes in the diagram:
GPAM

Metabolites:
CDP-DG(14:0/20:0); CDP-DG(a-21:0/a-21:0); Coenzyme A; Cytidine monophosphate; Cytidine triphosphate; Dihydroxyacetone phosphate; Eicosanoyl-CoA; Glycerol 3-phosphate; Hydrogen Ion; LysoPA(14:0/0:0); NAD; NADH; PA(14:0/20:0); PG(16:0/16:0); PGP(14:0/20:0); Phosphate; Pyrophosphate; Tetradecanoyl-CoA ; Water

Reactions among these elements:
1. Dihydroxyacetone phosphate + NADH => Glycerol 3-phosphate + NAD; enzyme: Glycerol-3-phosphate dehydrogenase [NAD(+)], cytoplasmic (GPD1)
2. CDP-DG(14:0/20:0) + Glycerol 3-phosphate => PGP(14:0/20:0) + Cytidine monophosphate; enzyme: CDP-diacylglycerol--glycerol-3-phosphate 3-phosphatidyltransferase, mitochondrial
3. Tetradecanoyl-CoA  + Glycerol 3-phosphate => Coenzyme A + LysoPA(14:0/0:0); enzyme: Glycerol-3-phosphate acyltransferase (GPAM), glycerol-3-phosphate acyltransferase
4. LysoPA(14:0/0:0) + Eicosanoyl-CoA => Coenzyme A + PA(14:0/20:0); enzyme: 1-Acyl-sn-glycerol-3-phosphate acyltransferase epsilon

References:
PMID 16678169, PMID 21173190, PMID 22409430, PMID 18238778, PMID 16460752